Nicotinate and nicotinamide metabolism in Eggerthella lenta
Subsystem of 84112.0 (lanl/friendlyNets), a genome-scale metabolic model of Eggerthella lenta. It holds 12 reactions and 11 genes.
The model file names no subsystems; reactions are grouped by the subsystem or pathway that their identifiers have in BiGG, VMH, KEGG or MetaCyc, so a group may be only a fragment of its pathway.

1. Nicotinamide ribonucleotide phosphohydrolase (rxn01670_c0), EC 3.1.3.5
   Nicotinamide ribonucleotide + H2O => N-Ribosylnicotinamide + Phosphate  (cytosol)
   Genes: BDF40166.1

2. N-Ribosylnicotinamide:orthophosphate ribosyltransferase (rxn01646_c0), EC 2.4.2.1
   Phosphate + N-Ribosylnicotinamide <=> H+ + Nicotinamide + Ribose 1-phosphate  (cytosol)
   Genes: BDF41092.1

3. Nicotinamide amidohydrolase (rxn00938_c0), EC 3.5.1.19, 3.5.1.4
   Nicotinamide + H2O => Niacin + NH3  (cytosol)
   Genes: BDF40363.1 or BDF40184.1

4. nicotinic acid mononucleotide pyrophosphorylase (rxn08981_c0), EC 2.4.2.11, 6.3.4.21
   H2O + ATP + PRPP + Niacin => ADP + Phosphate + PPi + H+ + Nicotinate ribonucleotide  (cytosol)
   Genes: BDF41782.1

5. Nicotinate D-ribonucleotide phosphohydrolase (rxn02400_c0), EC 3.1.3.5
   Nicotinate ribonucleotide + H2O => Nicotinate D-ribonucleoside + Phosphate  (cytosol)
   Genes: BDF40166.1 or BDF40530.1 or BDF40719.1

6. Nicotinate D-ribonucleoside:orthophosphate ribosyltransferase (rxn01647_c0), EC 2.4.2.1
   Phosphate + Nicotinate D-ribonucleoside <=> H+ + Niacin + Ribose 1-phosphate  (cytosol)
   Genes: BDF41092.1

7. Nicotinate D-ribonucleotide:diphosphate phosphoribosyltransferase (rxn01265_c0), EC 2.4.2.11
   PPi + Nicotinate ribonucleotide <=> PRPP + Niacin  (cytosol)
   Genes: BDF41782.1

8. Nicotinamide-D-ribonucleotide amidohydrolase (rxn01669_c0), EC 3.5.1.42
   H2O + Nicotinamide ribonucleotide <=> NH3 + Nicotinate ribonucleotide  (cytosol)
   Genes: BDF41335.1

9. ATP:nicotinamide-nucleotide adenylyltransferase (rxn02155_c0), EC 2.7.7.1, 2.7.7.18
   ATP + Nicotinate ribonucleotide <=> Deamido-NAD + PPi  (cytosol)
   Genes: BDF40978.1

10. deamido-NAD+:ammonia ligase (AMP-forming) (rxn00138_c0), EC 6.3.1.5, 6.3.5.1
   ATP + NH3 + Deamido-NAD => NAD + PPi + AMP + 2 H+  (cytosol)
   Genes: BDF42519.1

11. ATP:nicotinamide-nucleotide adenylyltransferase (rxn00105_c0), EC 2.7.7.1, 2.7.7.18
   ATP + Nicotinamide ribonucleotide => NAD + PPi  (cytosol)
   Genes: BDF40978.1

12. ATP:NAD+ 2'-phosphotransferase (rxn00077_c0), EC 2.7.1.23
   ATP + NAD => NADP + ADP + H+  (cytosol)
   Genes: BDF40869.1